O-glycan degradation in Salmonella enterica subsp enterica serovar Montevideo str 4441 H
Subsystem of AGORA2 Salmonella enterica subsp enterica serovar Montevideo str 4441 H, a genome-scale metabolic model of Salmonella enterica subsp enterica serovar Montevideo str 4441 H, version 2.01. It holds 5 reactions and 4 genes.

- CMP-N-acetyl-beta-neuraminate(2-) + ganglioside GM1 <-> CMP + GD1b + proton in the cytosol. GD1b synthase, encoded by SEEM41H_RS04335 or WP_000348074.1.
- N-Acetyl-D-galactosaminyl-1,4-beta-N-acetylneuraminyl-2,3-alpha-D- galactosyl-1,4-beta-D-glucosylceramide + CMP-N-acetyl-beta-neuraminate(2-) <-> CMP + GD2 + proton in the cytosol. GD2 synthase, encoded by WP_000348074.1 or SEEM41H_RS04335.
- CMP-N-acetyl-beta-neuraminate(2-) + GT1a <-> CMP + GQ1 + proton in the cytosol. GQ1 synthase, encoded by WP_000348074.1 or SEEM41H_RS04335.
- CMP-N-acetyl-beta-neuraminate(2-) + N-acetylneuraminosyl-D-galactosyl-N-acetyl-D-galactosaminyl-(N-acetylneuraminosyl)-D-galactosyl-D-glucosylceramide dianion <-> CMP + GT1b + proton in the cytosol. GT1b synthase, encoded by WP_000348074.1 or SEEM41H_RS04335.
- GT1b + Water -> N-acetylneuraminate + GD1b in the cytosol. Sialidase, Cytosol (Neu2), encoded by WP_000871545.1 or SEEM41H_RS01395.